Fatty acid biosynthesis in Lactiplantibacillus plantarum
Subsystem of Lactobacillus plantarum strain P14 (Tjmoutinho/Lactobacillus), a genome-scale metabolic model of Lactiplantibacillus plantarum. It holds 18 reactions and 5 genes.
The model file names no subsystems; reactions are grouped by the subsystem or pathway that their identifiers have in BiGG, VMH, KEGG or MetaCyc, so a group may be only a fragment of its pathway.

- NADH + 2 H+ + (2E)-Dodecenoyl-[acp] -> NAD + Dodecanoyl-ACP in the cytosol. Dodecanoyl-[acyl-carrier protein]:malonyl-CoA C-acyltransferase(decarboxylating, oxoacyl- and enoyl-reducing) (EC 1.3.1.9, 2.3.1.86), encoded by 1590_._351_._peg_._352.
- Dodecanoyl-ACP + Malonyl-acyl-carrierprotein- -> CO2 + 3-oxotetradecanoyl-acp + ACP in the cytosol. dodecanoyl-[acyl-carrier-protein]:malonyl-[acyl-carrier-protein] C-acyltransferase (decarboxylating) (EC 2.3.1.179, 2.3.1.180, 2.3.1.41), encoded by (1590_._351_._peg_._2933 or 1590_._351_._peg_._342) and 1590_._351_._peg_._346.
- CoA + H+ + hexadecanoyl-acp <-> Palmitoyl-CoA + ACP in the cytosol. [Acyl-carrier-protein] acetyltransferase, encoded by 1590_._351_._peg_._344.
- H+ + Malonyl-CoA + ACP <-> CoA + Malonyl-acyl-carrierprotein- in the cytosol. Malonyl-CoA:[acyl-carrier-protein] S-malonyltransferase (EC 2.3.1.39, 2.3.1.85, 2.3.1.86), encoded by 1590_._351_._peg_._344.
- Butyryl-ACP + Malonyl-acyl-carrierprotein- -> CO2 + 3-Oxohexanoyl-[acp] + ACP in the cytosol. butyryl-[acyl-carrier protein]:malonyl-[acyl-carrier-protein] C-acyltransferase (decarboxylating) (EC 2.3.1.179, 2.3.1.180, 2.3.1.41), encoded by (1590_._351_._peg_._2933 or 1590_._351_._peg_._342) and 1590_._351_._peg_._346.
- Acetyl-CoA + ACP <-> CoA + Acetyl-ACP in the cytosol. acetyl-CoA:[acyl-carrier-protein] S-acetyltransferase (EC 2.3.1.179, 2.3.1.180, 2.3.1.38), encoded by (1590_._351_._peg_._2933 or 1590_._351_._peg_._342) and 1590_._351_._peg_._346.
- Malonyl-acyl-carrierprotein- + Acetyl-ACP -> CO2 + Acetoacetyl-ACP + ACP in the cytosol. Acyl-[acyl-carrier-protein]:malonyl-[acyl-carrier-protein] C-acyltransferase (decarboxylating) (EC 2.3.1.179, 2.3.1.180, 2.3.1.41), encoded by (1590_._351_._peg_._2933 or 1590_._351_._peg_._342) and 1590_._351_._peg_._346.
- H+ + Hexanoyl-ACP + Malonyl-acyl-carrierprotein- -> CO2 + 3-oxooctanoyl-acp + ACP in the cytosol. hexanoyl-[acyl-carrier protein]:malonyl-[acyl-carrier-protein] C-acyltransferase (decarboxylating) (EC 2.3.1.179, 2.3.1.180, 2.3.1.41), encoded by (1590_._351_._peg_._2933 or 1590_._351_._peg_._342) and 1590_._351_._peg_._346.
- Decanoyl-ACP + Malonyl-acyl-carrierprotein- -> CO2 + 3-oxododecanoyl-acp + ACP in the cytosol. Decanoyl-[acyl-carrier protein]:malonyl-[acyl-carrier-protein] C-acyltransferase (decarboxylating) (EC 2.3.1.179, 2.3.1.180, 2.3.1.41), encoded by (1590_._351_._peg_._2933 or 1590_._351_._peg_._342) and 1590_._351_._peg_._346.
- Myristoyl-ACP + Malonyl-acyl-carrierprotein- -> CO2 + 3-oxohexadecanoyl-acp + ACP in the cytosol. Tetradecanoyl-[acyl-carrier protein]:malonyl-[acyl-carrier-protein] C-acyltransferase (decarboxylating) (EC 2.3.1.179, 2.3.1.180, 2.3.1.41), encoded by (1590_._351_._peg_._2933 or 1590_._351_._peg_._342) and 1590_._351_._peg_._346.
- Octanoyl-ACP + Malonyl-acyl-carrierprotein- -> CO2 + 3-oxodecanoyl-acp + ACP in the cytosol. Octanoyl-[acyl-carrier protein]:malonyl-[acyl-carrier-protein] C-acyltransferase (decarboxylating) (EC 2.3.1.179, 2.3.1.180, 2.3.1.41), encoded by (1590_._351_._peg_._2933 or 1590_._351_._peg_._342) and 1590_._351_._peg_._346.
- NADH + 2 H+ + (2E)-Decenoyl-[acp] -> NAD + Decanoyl-ACP in the cytosol. Decanoyl-[acyl-carrier protein]:malonyl-CoA C-acyltransferase(decarboxylating, oxoacyl- and enoyl-reducing) (EC 1.3.1.9, 2.3.1.86), encoded by 1590_._351_._peg_._352.
- NADH + 2 H+ + But-2-enoyl-[acyl-carrier protein] -> NAD + Butyryl-ACP in the cytosol. Butyryl-[acyl-carrier protein]:malonyl-CoA C-acyltransferase(decarboxylating, oxoacyl- and enoyl-reducing) (EC 1.3.1.9, 2.3.1.86), encoded by 1590_._351_._peg_._352.
- NADH + H+ + (2E)-Octadecenoyl-[acp] <-> NAD + Stearoyl-[acyl-carrier protein] in the cytosol. rxn07579 (EC 1.3.1.-, 1.3.1.9), encoded by 1590_._351_._peg_._352.
- NADH + H+ + (2E)-Octenoyl-[acp] -> NAD + Octanoyl-ACP in the cytosol. Octanoyl-[acyl-carrier protein]:malonyl-CoA C-acyltransferase(decarboxylating, oxoacyl- and enoyl-reducing) (EC 1.3.1.9, 2.3.1.86), encoded by 1590_._351_._peg_._352.
- NADH + H+ + (2E)-Hexadecenoyl-[acp] -> NAD + hexadecanoyl-acp in the cytosol. Hexadecanoyl-[acyl-carrier protein]:malonyl-CoA C-acyltransferase(decarboxylating, oxoacyl- and enoyl-reducing) (EC 1.3.1.9, 2.3.1.86), encoded by 1590_._351_._peg_._352.
- NADH + 2 H+ + (2E)-Tetradecenoyl-[acp] -> NAD + Myristoyl-ACP in the cytosol. Tetradecanoyl-[acyl-carrier protein]:malonyl-CoA C-acyltransferase(decarboxylating, oxoacyl- and enoyl-reducing) (EC 1.3.1.9, 2.3.1.86), encoded by 1590_._351_._peg_._352.
- NADH + H+ + (2E)-Hexenoyl-[acp] -> NAD + Hexanoyl-ACP in the cytosol. Hexanoyl-[acyl-carrier protein]:malonyl-CoA C-acyltransferase(decarboxylating, oxoacyl- and enoyl-reducing) (EC 1.3.1.9, 2.3.1.86), encoded by 1590_._351_._peg_._352.